Cardiolipin Biosynthesis CL(i-15:0/17:0/17:0/21:0) (SMP0691324)

Organism: Rattus norvegicus
Category: Metabolite Pathway / Metabolic
Propagated by homology from SMP0237596

Summary
Cardiolipin (CL) is an important component of the inner mitochondrial membrane where it constitutes about 20% of the total lipid composition. It is essential for the optimal function of numerous enzymes that are involved in mitochondrial energy metabolism (Wikipedia). Cardiolipin biosynthesis occurs mainly in the mitochondria, but there also exists an alternative synthesis route for CDP-diacylglycerol that takes place in the endoplasmic reticulum. This second route may supplement this pathway. All membrane-localized enzymes are coloured dark green in the image. First, dihydroxyacetone phosphate (or glycerone phosphate) from glycolysis is used by the cytosolic enzyme glycerol-3-phosphate dehydrogenase [NAD(+)] to synthesize sn-glycerol 3-phosphate. Second, the mitochondrial outer membrane enzyme glycerol-3-phosphate acyltransferase esterifies an acyl-group to the sn-1 position of sn-glycerol 3-phosphate to form 1-acyl-sn-glycerol 3-phosphate (lysophosphatidic acid or LPA). Third, the enzyme 1-acyl-sn-glycerol-3-phosphate acyltransferase converts LPA into phosphatidic acid (PA or 1,2-diacyl-sn-glycerol 3-phosphate) by esterifying an acyl-group to the sn-2 position of the glycerol backbone. PA is then transferred to the inner mitochondrial membrane to continue cardiolipin synthesis. Fourth, magnesium-dependent phosphatidate cytidylyltransferase catalyzes the conversion of PA into CDP-diacylglycerol. Fifth, CDP-diacylglycerol--glycerol-3-phosphate 3-phosphatidyltransferase synthesizes phosphatidylglycerophosphate (PGP). Sixth, phosphatidylglycerophosphatase and protein-tyrosine phosphatase dephosphorylates PGP to form phosphatidylglycerol (PG). Last, cardiolipin synthase catalyzes the synthesis of cardiolipin by transferring a phosphatidyl group from a second CDP-diacylglycerol to PG. It requires a divalent metal cation cofactor.

References
PMID 15057822, PMID 22673903, PMID 15489334, PMID 15632090